SRR9274739.asm1 (Gibbons-Lab/2021_microbiome_course_data): Transport, extracellular
Organism: an organism or community that the file does not name
46 reactions and 32 genes.
The model file names no subsystems; reactions are grouped by the subsystem or pathway that their identifiers have in BiGG, VMH, KEGG or MetaCyc, so a group may be only a fragment of its pathway.

1. Acetaldehyde reversible transport
   Acetaldehyde [extracellular space] <-> Acetaldehyde [cytosol]
   Genes: none (spontaneous)

2. L alanine reversible transport via proton symport
   L-Alanine [extracellular space] + H+ [extracellular space] -> L-Alanine [cytosol] + H+ [cytosol]
   Genes: k141_157_33

3. Alanine-Sodium symporter
   L-Alanine [extracellular space] + Sodium [extracellular space] -> L-Alanine [cytosol] + Sodium [cytosol]
   Genes: k141_128_66 or k141_157_33 or k141_35_46

4. L arganine reversible transport via proton symport
   L-Arginine [extracellular space] + H+ [extracellular space] -> L-Arginine [cytosol] + H+ [cytosol]
   Genes: k141_128_66

5. ARGtiDF
   L-Arginine [extracellular space] <-> L-Arginine [cytosol]
   Genes: k141_128_66

6. L-asparagine transport in via sodium symport
   L-Asparagine [extracellular space] + Sodium [extracellular space] -> L-Asparagine [cytosol] + Sodium [cytosol]
   Genes: k141_35_46

7. Benzoate transport (diffusion)
   Benzoate [extracellular space] <-> Benzoate [cytosol]
   Genes: none (spontaneous)

8. CAATPS
   ATP [cytosol] + 2 Calcium [cytosol] + H2O [cytosol] -> ADP [cytosol] + 2 Calcium [extracellular space] + H+ [extracellular space] + Phosphate [cytosol]
   Genes: k141_20_16

9. CO2 transporter via diffusion
   CO2 [extracellular space] <-> CO2 [cytosol]
   Genes: k141_71_2 (can also be spontaneous)

10. Deoxyribose transport via ABC system
   ATP [cytosol] + Deoxyribose [extracellular space] + H2O [cytosol] -> ADP [cytosol] + Deoxyribose [cytosol] + H+ [cytosol] + Phosphate [cytosol]
   Genes: k141_82_23

11. D lactate transport via proton symport
   H+ [extracellular space] + D-Lactate [extracellular space] -> H+ [cytosol] + D-Lactate [cytosol]
   Genes: k141_16_105

12. Ethanolamine transport via diffusion  extracellular
   Ethanolamine [extracellular space] <-> Ethanolamine [cytosol]

13. Iron  II  transport
   Fe2+ [extracellular space] -> Fe2+ [cytosol]
   Genes: k141_16_115 or k141_16_2 or k141_31_3 or k141_45_10 or k141_4_16

14. Glycoaldehydye reversible transport
   Glycolaldehyde [extracellular space] <-> Glycolaldehyde [cytosol]

15. D-glucose transport in via proton symport
   D-Glucose [extracellular space] + H+ [extracellular space] -> D-Glucose [cytosol] + H+ [cytosol]
   Genes: k141_120_61 or k141_67_52

16. Glyceraldehyde facilitated diffusion
   D-Glyceraldehyde [extracellular space] <-> D-Glyceraldehyde [cytosol]
   Genes: k141_71_2

17. Glycolate transport via diffusion
   Glycolate [extracellular space] <-> Glycolate [cytosol]

18. Glycolate transport via proton symport, reversible
   Glycolate [extracellular space] + H+ [extracellular space] -> Glycolate [cytosol] + H+ [cytosol]
   Genes: k141_16_105

19. Glycerol transport via channel
   Glycerol [cytosol] <-> Glycerol [extracellular space]
   Genes: k141_71_2

20. Glycine reversible transport via proton symport
   Glycine [extracellular space] + H+ [extracellular space] -> Glycine [cytosol] + H+ [cytosol]
   Genes: k141_157_33

21. Glycine transport via sodium symport
   Glycine [extracellular space] + Sodium [extracellular space] -> Glycine [cytosol] + Sodium [cytosol]
   Genes: k141_35_46

22. Guanine transport
   Guanine [extracellular space] <-> Guanine [cytosol]
   Genes: k141_25_51

23. H2O transport via diffusion
   H2O [extracellular space] <-> H2O [cytosol]
   Genes: k141_120_61 or k141_16_30 or k141_71_2 (can also be spontaneous)

24. Potassium reversible transport  via proton symport
   H+ [extracellular space] + Potassium [extracellular space] -> H+ [cytosol] + Potassium [cytosol]
   Genes: k141_27_14 or (k141_27_13 and k141_27_14) or (k141_27_14 and k141_27_32)

25. Lactose transport via proton symport
   H+ [extracellular space] + Lactose [extracellular space] -> H+ [cytosol] + Lactose [cytosol]

26. LYStiDF
   L-Lysine [extracellular space] <-> L-Lysine [cytosol]
   Genes: k141_128_66

27. L lactate reversible transport via proton symport
   H+ [extracellular space] + L-Lactate [extracellular space] -> H+ [cytosol] + L-Lactate [cytosol]
   Genes: k141_16_105

28. D mannose transport in via proton symport
   H+ [extracellular space] + D-Mannose [extracellular space] -> H+ [cytosol] + D-Mannose [cytosol]
   Genes: k141_88_6

29. Nicotinic acid transport
   Nicotinate [extracellular space] <-> Nicotinate [cytosol]

30. Sodium transport (uniport)
   Sodium [extracellular space] -> Sodium [cytosol]
   Genes: k141_120_61 or k141_16_30

31. Sodium proton antiporter  HNA is 11
   H+ [extracellular space] + Sodium [cytosol] -> H+ [cytosol] + Sodium [extracellular space]
   Genes: k141_134_25 or k141_151_69 or k141_39_18 or k141_5_62

32. Nicotinamide acid uptake
   Nicotinamide [extracellular space] <-> Nicotinamide [cytosol]

33. Ammonia reversible transport
   Ammonium [extracellular space] <-> Ammonium [cytosol]
   Genes: k141_5_166

34. NO transport (diffusion)
   Nitric oxide [extracellular space] <-> Nitric oxide [cytosol]

35. Octadecenoate  n C181  transport in via uniport
   Octadecenoate (n-C18:1) [extracellular space] <-> Octadecenoate (n-C18:1) [cytosol]

36. Ornithine transport via diffusion
   Ornithine [extracellular space] <-> Ornithine [cytosol]
   Genes: k141_128_66

37. Heme transport
   Protoheme [extracellular space] <-> Protoheme [cytosol]

38. Phosphate reversible transport via symport
   H+ [extracellular space] + Phosphate [extracellular space] -> H+ [cytosol] + Phosphate [cytosol]
   Genes: k141_16_110

39. L proline reversible transport via proton symport
   H+ [extracellular space] + L-Proline [extracellular space] -> H+ [cytosol] + L-Proline [cytosol]
   Genes: k141_88_86

40. Na+/Proline-L symporter
   Sodium [extracellular space] + L-Proline [extracellular space] -> Sodium [cytosol] + L-Proline [cytosol]
   Genes: k141_28_43

41. Spermidine transport in via proton antiport
   H+ [extracellular space] + Spermidine [cytosol] -> H+ [cytosol] + Spermidine [extracellular space]
   Genes: k141_67_52

42. Succinate transport via proton symport
   H+ [extracellular space] + Succinate [extracellular space] -> H+ [cytosol] + Succinate [cytosol]
   Genes: k141_16_28

43. Thymine reversible transport via facilated diffusion
   Thymine [extracellular space] <-> Thymine [cytosol]
   Genes: k141_25_51

44. Uracil transport via facilated diffusion
   Uracil [extracellular space] <-> Uracil [cytosol]
   Genes: k141_107_18 or k141_25_51

45. Urea transport via facilitate diffusion
   Urea [extracellular space] <-> Urea [cytosol]
   Genes: k141_120_61 or k141_16_30 or k141_71_2

46. D xylose reversible transport
   D-Xylose [extracellular space] <-> D-Xylose [cytosol]
   Genes: k141_144_8 or k141_5_237

Genes: k141_157_33, k141_128_66, k141_35_46, k141_20_16, k141_71_2, k141_82_23, k141_16_105, k141_16_115, k141_16_2, k141_31_3, k141_45_10, k141_4_16, k141_120_61, k141_67_52, k141_25_51, k141_16_30, k141_27_14, k141_27_13, k141_27_32, k141_88_6, k141_134_25, k141_151_69, k141_39_18, k141_5_62, k141_5_166, k141_16_110, k141_88_86, k141_28_43, k141_16_28, k141_107_18, k141_144_8, k141_5_237